ubiquinol-8 biosynthesis (eukaryotic) in Blautia obeum
Subsystem of 40520.0 (lanl/friendlyNets), a genome-scale metabolic model of Blautia obeum. It holds 3 reactions.
The model file names no subsystems; reactions are grouped by the subsystem or pathway that their identifiers have in BiGG, VMH, KEGG or MetaCyc, so a group may be only a fragment of its pathway.

reaction | equation | compartment | EC | gene rule | PMID
rxn25474_c0: RXN-9277 | NADPH + O2 + H+ + 3-Octaprenyl-4-hydroxybenzoate -> 3,4-dihydroxy-5-all-trans-octaprenylbenzoate + H2O + NADP | cytosol | 1.14.13.- | - | -
rxn22114_c0: 3-octaprenyl-4,5-dihydroxybenzoate methyltransferase | S-Adenosyl-L-methionine + 3,4-dihydroxy-5-all-trans-octaprenylbenzoate -> S-Adenosyl-homocysteine + H+ + 3-(3,7,11,15,19,23-octamethyltetracosa-2,6,10,14,18,22-hexaenyl) -4-hydroxy-5-methoxy-benzoic acid | cytosol | 2.1.1.114 | - | -
rxn25479_c0: RXN-9283 | 3-(3,7,11,15,19,23-octamethyltetracosa-2,6,10,14,18,22-hexaenyl) -4-hydroxy-5-methoxy-benzoic acid + H+ -> CO2 + 2-Octaprenyl-6-methoxyphenol | cytosol | 4.1.1.- | - | -